SRR22360839_bin.3 (ParkinsonLab/Chicken_microbiome): odd iso-branched-chain fatty acid biosynthesis
Organism: an organism or community that the file does not name
22 reactions and 5 genes.

1. Butyryl-[acyl-carrier protein]:malonyl-CoA C-acyltransferase(decarboxylating, oxoacyl- and enoyl-reducing) (rxn05322_c0), EC 1.3.1.9
   H+ + NADH + But-2-enoyl-[acyl-carrier protein] => NAD + Butyryl-ACP  (cytosol)
   Genes: k141_114782_1231_2172
   KEGG R04429; MetaNetX MNXR108883

2. butyryl-[acyl-carrier protein]:malonyl-[acyl-carrier-protein] C-acyltransferase (decarboxylating) (rxn05346_c0), EC 2.3.1.179, 2.3.1.41
   H+ + Butyryl-ACP + Malonyl-acyl-carrierprotein- => CO2 + ACP + 3-Oxohexanoyl-[acp]  (cytosol)
   Genes: k141_114782_237_1208 or k141_35842_1946_978 or k141_52095_2_1033
   KEGG R04952; MetaNetX MNXR109245

3. Tetradecanoyl-[acyl-carrier protein]:malonyl-CoA C-acyltransferase(decarboxylating, oxoacyl- and enoyl-reducing) (rxn05323_c0), EC 1.3.1.9
   H+ + NADH + (2E)-Tetradecenoyl-[acp] => NAD + Myristoyl-ACP  (cytosol)
   Genes: k141_114782_1231_2172
   KEGG R04966; MetaNetX MNXR109255

4. Tetradecanoyl-[acyl-carrier protein]:malonyl-[acyl-carrier-protein] C-acyltransferase (decarboxylating) (rxn05344_c0), EC 2.3.1.179, 2.3.1.41
   H+ + Myristoyl-ACP + Malonyl-acyl-carrierprotein- => CO2 + ACP + 3-oxohexadecanoyl-acp  (cytosol)
   Genes: k141_114782_237_1208 or k141_35842_1946_978 or k141_52095_2_1033
   KEGG R04968; MetaNetX MNXR109257

5. Dodecanoyl-[acyl-carrier protein]:malonyl-CoA C-acyltransferase(decarboxylating, oxoacyl- and enoyl-reducing) (rxn05324_c0), EC 1.3.1.9
   H+ + NADH + (2E)-Dodecenoyl-[acp] => NAD + Dodecanoyl-ACP  (cytosol)
   Genes: k141_114782_1231_2172
   KEGG R04724; MetaNetX MNXR109080

6. dodecanoyl-[acyl-carrier-protein]:malonyl-[acyl-carrier-protein] C-acyltransferase (decarboxylating) (rxn05345_c0), EC 2.3.1.179, 2.3.1.41
   H+ + Dodecanoyl-ACP + Malonyl-acyl-carrierprotein- => CO2 + ACP + 3-oxotetradecanoyl-acp  (cytosol)
   Genes: k141_114782_237_1208 or k141_35842_1946_978 or k141_52095_2_1033
   KEGG R04726; MetaNetX MNXR109082

7. Dodecanoyl-[acyl-carrier-protein] hydrolase (rxn06556_c0), EC 3.1.2.21
   H2O + Dodecanoyl-ACP => H+ + ACP + ddca  (cytosol)
   Genes: k141_46554_1973_180
   KEGG R04014; MetaNetX MNXR108591

8. Octanoyl-[acyl-carrier protein]:malonyl-CoA C-acyltransferase(decarboxylating, oxoacyl- and enoyl-reducing) (rxn05325_c0), EC 1.3.1.9
   H+ + NADH + (2E)-Octenoyl-[acp] => NAD + Octanoyl-ACP  (cytosol)
   Genes: k141_114782_1231_2172
   KEGG R04958; MetaNetX MNXR109249

9. Octanoyl-[acyl-carrier protein]:malonyl-[acyl-carrier-protein] C-acyltransferase (decarboxylating) (rxn05343_c0), EC 2.3.1.179, 2.3.1.41
   H+ + Octanoyl-ACP + Malonyl-acyl-carrierprotein- => CO2 + 3-oxodecanoyl-acp + ACP  (cytosol)
   Genes: k141_114782_237_1208 or k141_35842_1946_978 or k141_52095_2_1033
   KEGG R04960; MetaNetX MNXR109251

10. Hexanoyl-[acyl-carrier protein]:malonyl-CoA C-acyltransferase(decarboxylating, oxoacyl- and enoyl-reducing) (rxn05326_c0), EC 1.3.1.9
   H+ + NADH + (2E)-Hexenoyl-[acp] => NAD + Hexanoyl-ACP  (cytosol)
   Genes: k141_114782_1231_2172
   KEGG R04955; MetaNetX MNXR109246

11. hexanoyl-[acyl-carrier protein]:malonyl-[acyl-carrier-protein] C-acyltransferase (decarboxylating) (rxn05350_c0), EC 2.3.1.179, 2.3.1.41
   H+ + Hexanoyl-ACP + Malonyl-acyl-carrierprotein- => CO2 + ACP + 3-oxooctanoyl-acp  (cytosol)
   Genes: k141_114782_237_1208 or k141_35842_1946_978 or k141_52095_2_1033
   KEGG R04957; MetaNetX MNXR109248

12. Decanoyl-[acyl-carrier protein]:malonyl-CoA C-acyltransferase(decarboxylating, oxoacyl- and enoyl-reducing) (rxn05327_c0), EC 1.3.1.9
   H+ + NADH + (2E)-Decenoyl-[acp] => NAD + Decanoyl-ACP  (cytosol)
   Genes: k141_114782_1231_2172
   KEGG R04961; MetaNetX MNXR109252

13. Decanoyl-[acyl-carrier protein]:malonyl-[acyl-carrier-protein] C-acyltransferase (decarboxylating) (rxn05348_c0), EC 2.3.1.179, 2.3.1.41
   H+ + Decanoyl-ACP + Malonyl-acyl-carrierprotein- => CO2 + ACP + 3-oxododecanoyl-acp  (cytosol)
   Genes: k141_114782_237_1208 or k141_35842_1946_978 or k141_52095_2_1033
   KEGG R04963; MetaNetX MNXR109254

14. Hexadecanoyl-[acyl-carrier protein]:malonyl-CoA C-acyltransferase(decarboxylating, oxoacyl- and enoyl-reducing) (rxn05328_c0), EC 1.3.1.9
   H+ + NADH + (2E)-Hexadecenoyl-[acp] => NAD + hexadecanoyl-acp  (cytosol)
   Genes: k141_114782_1231_2172
   KEGG R04969; MetaNetX MNXR109258

15. Acyl-[acyl-carrier-protein]:malonyl-[acyl-carrier-protein] C-acyltransferase (decarboxylating) (rxn05347_c0), EC 2.3.1.179, 2.3.1.41
   H+ + Malonyl-acyl-carrierprotein- + Acetyl-ACP => CO2 + ACP + Acetoacetyl-ACP  (cytosol)
   Genes: k141_114782_237_1208 or k141_35842_1946_978 or k141_52095_2_1033
   KEGG R04355; MetaNetX MNXR100912

16. acyl-[acyl-carrier-protein]:NAD+ oxidoreductase (rxn05994_c0), EC 1.3.1.9
   H+ + NADH + trans-2,3-Dehydroacyl-[acyl-carrier protein] => NAD + Acyl-[acyl-carrier protein]  (cytosol)
   Genes: k141_114782_1231_2172
   KEGG R01403; MetaNetX MNXR106970

17. rxn07579 (rxn07579_c0), EC 1.3.1.9
   H+ + NADH + (2E)-Octadecenoyl-[acp] => NAD + Stearoyl-[acyl-carrier protein]  (cytosol)
   Genes: k141_114782_1231_2172
   KEGG R07765; MetaNetX MNXR111353

18. enoyl-[acyl-carrier-protein] reductase (NADH) (n-C12:1) (rxn08386_c0), EC 1.3.1.9
   H+ + NADH + trans-3-cis-5-dodecenoyl-[acyl-carrier protein] <=> NAD + cis-dodec-5-enoyl-[acyl-carrier protein]  (cytosol)
   Genes: k141_114782_1231_2172

19. enoyl-[acyl-carrier-protein] reductase (NADH) (n-C14:1) (rxn08390_c0), EC 1.3.1.9
   H+ + NADH + trans-3-cis-7-myristoleoyl-[acyl-carrier protein] <=> NAD + Tetradecenoyl-ACP  (cytosol)
   Genes: k141_114782_1231_2172

20. trans hexadecenoyl-[acp] reductase (rxn08392_c0), EC 1.3.1.9
   H+ + NADH + (2E)-Hexadecenoyl-[acp] => NAD + Palmitoyl-ACP  (cytosol)
   Genes: k141_114782_1231_2172

21. enoyl-[acyl-carrier-protein] reductase (NADH) (n-C16:1) (rxn08394_c0), EC 1.3.1.9
   H+ + NADH + trans-3-cis-9-palmitoleoyl-[acyl-carrier protein] <=> NAD + Hexadecenoyl-ACP  (cytosol)
   Genes: k141_114782_1231_2172

22. enoyl-[acyl-carrier-protein] reductase (NADH) (n-C18:1) (rxn08398_c0), EC 1.3.1.9
   H+ + NADH + trans-3-cis-11-vacceoyl-[acyl-carrier protein] <=> NAD + Octadecenoyl-ACP  (cytosol)
   Genes: k141_114782_1231_2172